CC (cumbof/muODE): L-proline degradation I
Organism: an organism or community that the file does not name
8 reactions and 2 genes.

- H2O + NAD + L-Glutamate5-semialdehyde → 2 H+ + NADH + L-Glutamate in the cytosol. L-Glutamate 5-semialdehyde:NAD+ oxidoreductase (EC 1.2.1.88), encoded by CP102277_1_2266.
- L-Glutamate5-semialdehyde → H2O + H+ + 1-Pyrroline-5-carboxylate in the cytosol. L-glutamate 5-semialdehyde dehydratase (spontaneous), no gene assigned.
- 2 H2O + NAD + 1-Pyrroline-5-carboxylate → H+ + NADH + L-Glutamate in the cytosol. (S)-1-pyrroline-5-carboxylate:NAD+ oxidoreductase (EC 1.2.1.88), encoded by CP102277_1_2266.
- 2 H2O + NADP + 1-Pyrroline-5-carboxylate → H+ + L-Glutamate + NADPH in the cytosol. (S)-1-pyrroline-5-carboxylate:NADP+ oxidoreductase (EC 1.2.1.88), encoded by CP102277_1_2266.
- 2 H2O + NAD + 3-Hydroxy-L-1-pyrroline-5-carboxylate ⇌ H+ + NADH + 4-Hydroxy-L-glutamate in the cytosol. L-1-Pyrroline-3-hydroxy-5-carboxylate:NAD+ oxidoreductase (EC 1.2.1.88), encoded by CP102277_1_2266.
- 2 H2O + NADP + 3-Hydroxy-L-1-pyrroline-5-carboxylate ⇌ H+ + NADPH + 4-Hydroxy-L-glutamate in the cytosol. L-1-Pyrroline-3-hydroxy-5-carboxylate:NADP+ oxidoreductase (EC 1.2.1.88), encoded by CP102277_1_2266.
- 2 H+ + NADH + 4-Hydroxy-L-glutamate ⇌ H2O + NAD + L-4-Hydroxyglutamatesemialdehyde in the cytosol. L-erythro-4-Hydroxyglutamate:NAD+ oxidoreductase (EC 1.2.1.88), encoded by CP102277_1_2266.
- L-Proline + Ubiquinone-8 → H+ + 1-Pyrroline-5-carboxylate + Ubiquinol-8 in the cytosol. proline oxidase (EC 1.5.1.2), encoded by CP102277_1_2298.

Genes: CP102277_1_2266, CP102277_1_2298